Path2Models BMID000000142815: Glycerophospholipid metabolism
Organism: Helicobacter pylori Rif1
19 reactions and 12 genes.
The model assigns no subsystems; reactions are grouped by the KEGG pathway of their KEGG reaction, so a group may be only a fragment of its pathway. Arrows are two-way because the pipeline did not curate directions.

1. CDP-diacylglycerol:L-serine 3-phosphatidyltransferase, EC 2.7.8.8
   H(+) + CMP + 3-sn-phosphatidyl-L-serine <=> a CDP-diacylglycerol + L-serine  (intracellular)
   Genes: C695_05540

2. CTP:phosphatidate cytidyltransferase, EC 2.7.7.41
   H(+) + diphosphate(3-) + a CDP-diacylglycerol <=> H(+) + a 1,2-diacylglycerol-3-phosphate + CTP(3-)  (intracellular)
   Genes: C695_01085

3. acyl-CoA:1-acyl-sn-glycerol-3-phosphate 2-O-acyltransferase, EC 2.3.1.51
   a 1,2-diacylglycerol-3-phosphate + CoA <=> 1-acyl-sn-glycerol 3-phosphate + acyl-CoA  (intracellular)
   Genes: C695_06965

4. acyl-CoA:sn-glycerol-3-phosphate 1-O-acyltransferase, EC 2.3.1.15
   CoA + 1-acyl-sn-glycerol 3-phosphate <=> acyl-CoA + sn-glycerol 3-phosphate(2-)  (intracellular)
   Genes: C695_01000 or C695_07835

5. sn-Glycerol-3-phosphate:NAD+ 2-oxidoreductase, EC 1.1.1.261, 1.1.1.8, 1.1.1.94
   H(+) + NADH(2-) + glycerone phosphate <=> sn-glycerol 3-phosphate(2-) + NAD(+)  (intracellular)
   Genes: C695_04950

6. sn-Glycerol-3-phosphate:NADP+ 2-oxidoreductase, EC 1.1.1.261, 1.1.1.94
   H(+) + NADPH + glycerone phosphate <=> NADP(+) + sn-glycerol 3-phosphate(2-)  (intracellular)
   Genes: C695_04950

7. Phosphatidylglycerophosphate phosphohydrolase, EC 3.1.3.27
   H2O + 3-(3-sn-phosphatidyl)-sn-glycerol 1-phosphate <=> sn-glycerol 3-phosphate(2-) + phosphate  (intracellular)
   Genes: C695_03790

8. CDP-diacylglycerol:sn-glycerol-3-phosphate 3-phosphatidyltransferase, EC 2.7.8.5
   H(+) + CMP + 3-(3-sn-phosphatidyl)-sn-glycerol 1-phosphate <=> a CDP-diacylglycerol + sn-glycerol 3-phosphate(2-)  (intracellular)
   Genes: C695_05265

9. CDP-diacylglycerol phosphatidylhydrolase, EC 3.6.1.26
   H2O + a CDP-diacylglycerol <=> 2 H(+) + a 1,2-diacylglycerol-3-phosphate + CMP  (intracellular)
   Genes: C695_04470

10. ATP:1,2-diacylglycerol 3-phosphotransferase, EC 2.7.1.107
   H(+) + a 1,2-diacylglycerol-3-phosphate + ADP <=> ATP + 1,2-diacyl-sn-glycerol  (intracellular)
   Genes: C695_03615

11. 1,2-diacyl-sn-glycerol 3-phosphate phosphohydrolase, EC 3.1.3.4, 3.1.3.81
   1,2-diacyl-sn-glycerol + phosphate <=> a 1,2-diacylglycerol-3-phosphate + H2O  (intracellular)
   Genes: C695_03615

12. CTP:1,2-diacyl-sn-glycerol 3-phosphotransferase, EC 2.7.1.174
   H(+) + a 1,2-diacylglycerol-3-phosphate + CDP <=> 1,2-diacyl-sn-glycerol + CTP(3-)  (intracellular)
   Genes: C695_03615

13. L-1-phosphatidylethanolamine:L-serine phosphatidyltransferase, EC 2.7.8.29
   ethanolamine + 3-sn-phosphatidyl-L-serine <=> sn-glycero-3-phosphoethanolamine zwitterion + L-serine  (intracellular)
   Genes: C695_07015

14. Phosphatidylethanolamine 2-acylhydrolase, EC 3.1.1.4
   H2O + sn-glycero-3-phosphoethanolamine zwitterion <=> H(+) + fatty acid anion + 1-acyl-sn-glycero-3-phosphoethanolamine  (intracellular)
   Genes: C695_02565

15. Phosphatidylcholine 1-acylhydrolase, EC 3.1.1.32
   H(+) + 2-acylglycerophosphocholine + fatty acid anion <=> H(+) + a 1,2-diacyl-sn-glycero-3-phosphocholine + H2O  (intracellular)
   Genes: C695_02565

16. Phosphatidylcholine 2-acylhydrolase, EC 3.1.1.4
   H(+) + fatty acid anion + 1-acylglycerophosphocholine <=> H(+) + a 1,2-diacyl-sn-glycero-3-phosphocholine + H2O  (intracellular)
   Genes: C695_02565

17. Phosphatidylserine 1-acylhydrolase, EC 3.1.1.32
   H2O + 3-sn-phosphatidyl-L-serine <=> 2-acyl-sn-glycero-3-phosphoserine + fatty acid anion  (intracellular)
   Genes: C695_02565

18. Phosphatidylethanolamine 1-acylhydrolase, EC 3.1.1.32
   H2O + sn-glycero-3-phosphoethanolamine zwitterion <=> H(+) + fatty acid anion + 2-acyl-sn-glycero-3-phosphoethanolamine  (intracellular)
   Genes: C695_02565

19. Phsophatidyl-L-serine carboxy-lyase, EC 4.1.1.65
   H(+) + 3-sn-phosphatidyl-L-serine <=> CO(2) + sn-glycero-3-phosphoethanolamine zwitterion  (intracellular)
   Genes: C695_07015

Genes: C695_05540, C695_06965, C695_01000, C695_07835, C695_03615, C695_02565, C695_04950, C695_03790, C695_01085, C695_07015, C695_04470, C695_05265